D-Amino acid metabolism - Riemerella anatipestifer RA-CH-1
KEGG pathway rag00470
Organism: Riemerella anatipestifer RA-CH-1 (Prokaryotes > Bacteria > Bacteroidota > Riemerella)
The steps and any description are KEGG's general ones. This genome's genes are matched to them by orthology.
Class: Metabolism > Metabolism of other amino acids

[Reactions]
  L-Alanine <=> D-Alanine (R00401, EC 5.1.1.1). Catalysed by Alr-MurF fusion protein: B739_0721.
  D-Alanine => D-Alanyl-D-alanine. ATP + 2 D-Alanine <=> ADP + Orthophosphate + D-Alanyl-D-alanine (R01150, EC 6.3.2.4). Catalysed by D-alanine-D-alanine ligase: B739_0293.
  D-Glutamate => UDP-N-acetylmuramoyl-L-alanyl-D-glutamate. ATP + UDP-N-acetylmuramoyl-L-alanine + D-Glutamate <=> ADP + Orthophosphate + UDP-N-acetylmuramoyl-L-alanyl-D-glutamate (R02783, EC 6.3.2.9). Catalysed by UDP-N-acetylmuramoylalanine--D-glutamate ligase: B739_0848.
  N-Acetyl-D-glutamate <=> N-Acetyl-L-glutamate (R13097, EC 5.1.1.25). Catalysed by L-Ala-D/L-Glu epimerase / N-acetyl-D-glutamate racemase: B739_1319.
  L-Glutamate <=> D-Glutamate (R00260, EC 5.1.1.3). Catalysed by glutamate racemase: B739_1249.
  LL-2,6-Diaminoheptanedioate <=> meso-2,6-Diaminoheptanedioate (R02735, EC 5.1.1.7). Catalysed by diaminopimelate epimerase: B739_1590.
  meso-2,6-Diaminoheptanedioate => L-Lysine. meso-2,6-Diaminoheptanedioate <=> L-Lysine + CO2 (R00451, EC 4.1.1.20). Catalysed by diaminopimelate decarboxylase: B739_0867.
